erythritol biosynthesis I in an organism or community that the file does not name
Subsystem of GCF_000203855.3_ASM20385v3_genomic (zimmmermann-kogadeeva-group/GEMsembler), a genome-scale metabolic model of an organism or community that the file does not name. It holds 4 reactions and 4 genes.

- NADP + Ethanol ⇌ H+ + NADPH + Acetaldehyde in the cytosol. Ethanol:NADP+ oxidoreductase (EC 1.1.1.2), encoded by NC_004567.2_3285168_3282628. KEGG R00746; MetaNetX MNXR95726.
- NADP + Glycerol ⇌ H+ + NADPH + D-Glyceraldehyde in the cytosol. Glycerol:NADP+ oxidoreductase (EC 1.1.1.2), encoded by NC_004567.2_3285168_3282628 or NC_004567.2_2497200_2496424 or NC_004567.2_3018741_3017896 or NC_004567.2_203381_204208. KEGG R01041; MetaNetX MNXR95711.
- NADP + Tryptophol ⇌ H+ + NADPH + Indoleacetaldehyde in the cytosol. indole-3-ethanol:NADP+ oxidoreductase (EC 1.1.1.2), encoded by NC_004567.2_3285168_3282628. KEGG R02680; MetaNetX MNXR107662.
- NADP + 6-Hydroxyhexanoate ⇌ H+ + NADPH + 6-Oxohexanoate in the cytosol. 6-Hydroxyhexanoate:NADP+ oxidoreductase (EC 1.1.1.2), encoded by NC_004567.2_3285168_3282628. KEGG R05231; MetaNetX MNXR109407.